EMBL GEMs Clostridium pasteurianum GL11: Glycerolipid metabolism
Organism: Clostridium pasteurianum GL11
3 reactions and 5 genes.
The model file names no subsystems; reactions are grouped by the subsystem or pathway that their identifiers have in BiGG, VMH, KEGG or MetaCyc, so a group may be only a fragment of its pathway.

- D-Glyceraldehyde + H+ + NADPH -> Glycerol + NADP+ in the cytosol. Alcohol dehydrogenase  glycerol  NADP (EC 1.1.1.72), encoded by WP_066019845.1 or WP_066021514.1.
- ATP + Dihydroxyacetone -> ADP + Dihydroxyacetone phosphate + H+ in the cytosol. Dihydroxyacetone kinase (EC 2.7.1.29), encoded by WP_066020530.1 or WP_066022041.1.
- D-Glyceraldehyde + H2O + NAD+ -> (R)-Glycerate + 2 H+ + NADH in the cytosol. D-Glyceraldehyde dehydrogenase (EC 1.2.1.3), encoded by WP_066020483.1.